SRR9220809.asm1 (Gibbons-Lab/2021_microbiome_course_data), a genome-scale metabolic model of an organism or community that the file does not name: subsystems with one or two reactions
The model file names no subsystems; reactions are grouped by the subsystem or pathway that their identifiers have in BiGG, VMH, KEGG or MetaCyc, so a group may be only a fragment of its pathway.

Pantothenate and CoA biosynthesis
1. 2-dehydropantoate formaldehyde-lyase (3-methyl-2-oxobutanoate-forming), EC 2.1.2.11, 4.1.2.12
   2-Dehydropantoate <-> 3-Methyl-2-oxobutanoate + Formaldehyde  (cytosol)

Benzoate degradation
1. 3-oxoadipyl-CoA thiolase, EC 2.3.1.16, 2.3.1.174
   CoA + 3-Oxoadipyl-CoA -> Acetyl-CoA + Succinyl-CoA  (cytosol)
2. 4 carboxymuconolactone decarboxylase, EC 4.1.1.44
   4-Carboxymuconolactone + H+ -> 5-Oxo-4,5-dihydrofuran-2-acetate + CO2  (cytosol)
   Genes: k141_35_152

Aminosugars metabolism
1. Phosphoacetylglucosamine mutase, EC 5.4.2.3
   N-Acetyl-D-glucosamine 6-phosphate <-> N-Acetyl-D-glucosamine 1-phosphate  (cytosol)
   Genes: k141_12_110

Selenoamino acid metabolism
1. O3-Acetyl-L-serine acetate-lyase (adding hydrogen sulfide), cytosol, EC 2.5.1.47
   O-Acetyl-L-serine + Selenide -> Acetate + Selenocysteine  (cytosol)
   Genes: k141_35_526
2. Selenocysteine lyase (nadph)
   NADPH + Selenocysteine -> L-Alanine + NADP+ + Selenide  (cytosol)
   Genes: k141_35_255

Alternate Carbon, Butanediol Metabolism
1. Acetoin dehydrogenase
   R Acetoin + CoA + NAD+ -> Acetaldehyde + Acetyl-CoA + H+ + NADH  (cytosol)
   Genes: k141_35_148

Lysine biosynthesis
1. E N-acetyl-L,L-diaminopimelate aminotransferase, EC 2.6.1.-
   L-Glutamate + N-Acetyl-L-2-amino-6-oxopimelate <-> 2-Oxoglutarate + N6-Acetyl-LL-2,6-diaminoheptanedioate  (cytosol)
   Genes: k141_20_41
2. N-acetyl-L,L-diaminopimelate deacetylase, EC 3.5.1.47
   H2O + N6-Acetyl-LL-2,6-diaminoheptanedioate <-> LL-2,6-Diaminoheptanedioate + Acetate  (cytosol)
   Genes: k141_20_105

Nucleotides
1. Adenylate kinase (d form)
   DAMP + DATP <-> 2 DADP  (cytosol)
   Genes: k141_34_125

Coenzymes and prosthetic groups
1. 4 amino 5 hydroxymethyl 2 methylpyrimidine synthetase
   5-amino-1-(5-phospho-D-ribosyl)imidazole + H2O -> 4-Amino-5-hydroxymethyl-2-methylpyrimidine + Glycolaldehyde + 0.5 O2 + Phosphate  (cytosol)
   Genes: k141_35_195

Amino acid metabolism: Cysteine and Methionine metabolism
1. O-aceytlhomoserine thiol lyase
   O Acetyl L homoserine + Hydrogen sulfide -> Acetate + L-Homocysteine + H+  (cytosol)
   Genes: k141_34_39 or k141_35_390

IMP Biosynthesis
1. Phosphoribosylaminoimidazole carboxylase, EC 4.1.1.21
   5-amino-1-(5-phospho-D-ribosyl)imidazole + CO2 <-> 5-amino-1-(5-phospho-D-ribosyl)imidazole-4-carboxylate + H+  (cytosol)
   Genes: k141_35_493 or k141_35_494 or (k141_35_493 and k141_35_494)

Stickland Reaction
1. Branched-chain-amino-acid transaminase
   (S)-3-Methyl-2-oxopentanoate + L-Glutamate <-> 2-Oxoglutarate + L-Isoleucine  (cytosol)
   Genes: k141_35_222
2. D-alanine transaminase, EC 2.6.1.21
   2-Oxoglutarate + D-Alanine <-> D-Glutamate + Pyruvate  (cytosol)
   Genes: k141_18_10

Glycerolipid metabolism
1. Alcohol dehydrogenase  glycerol  NADP, EC 1.1.1.2, 1.1.1.21, 1.1.1.372, 1.1.1.72
   D-Glyceraldehyde + H+ + NADPH <-> Glycerol + NADP+  (cytosol)
   Genes: k141_12_5 or k141_20_94 or k141_34_148 or k141_34_59

Other Amino Acid Metabolism
1. Amidase, EC 3.5.1.4
   Acetamide + H2O -> Acetate + Ammonium  (cytosol)
   Genes: k141_18_34
2. Choline dehydrogenase, EC 1.1.1.1
   Choline + NAD+ -> Betaine aldehyde + H+ + NADH  (cytosol)
   Genes: k141_34_148 or k141_34_59

Phenylalanine, tyrosine and tryptophan biosynthesis
1. Anthranilate synthase 2, EC 4.1.3.27
   Chorismate + Ammonium -> Anthranilate + H2O + H+ + Pyruvate  (cytosol)
   Genes: k141_35_80 or k141_39_52 or (k141_35_80 and k141_39_52)

Cofactor and Prosthetic Group Biosynthesis, Pantothenate and CoA Biosynthesis
1. ATP:pantetheine-4'-phosphate adenylyltransferase, EC 2.7.7.3
   ATP + H+ + Pantetheine 4'-phosphate -> Dephospho-CoA + Diphosphate  (cytosol)
   Genes: k141_34_244

Alanine, aspartate and glutamate metabolism
1. Aspartate 4-decarboxylase, EC 4.1.1.12
   L-Aspartate + H+ -> L-Alanine + CO2  (cytosol)
   Genes: k141_22_12

Cell Envelope Biosynthesis, Cellulose Metabolism
1. Beta glucosidase  periplasmic
   Cellobiose + H2O -> 2 D-Glucose  (periplasm)
   Genes: k141_22_36

Other function
1. Choline dehydrogenase  FAD dependent, EC 1.1.99.1
   Choline + FAD -> Betaine aldehyde + FADH2  (cytosol)
   Genes: k141_35_487

Carbon metabolism
1. MNXR26399
   Carbon monoxide + 2 Oxidized ferredoxin + H2O <-> CO2 + 2 Reduced ferredoxin + 2 H+  (cytosol)

Heavy Metal Tolerance
1. Copper  Cu2  transport out via proton antiport  periplasm
   Copper [cytosol] + H+ [periplasm] + Potassium [periplasm] -> Copper [periplasm] + H+ [cytosol] + Potassium [cytosol]
   Genes: k141_22_132

Membrane bioenergetics
1. Menaquinol oxidase  71 protons
   2 H+ [cytosol] + Menaquinol 7 [cytosol] + 0.5 O2 [cytosol] -> H2O [cytosol] + 2 H+ [extracellular space] + Menaquinone 7 [cytosol]
   Genes: k141_6_5

One carbon pool by folate
1. Dihydrofolate reductase (NAD+), EC 1.5.1.3
   7,8-Dihydrofolate + H+ + NADH -> NAD+ + 5,6,7,8-Tetrahydrofolate  (cytosol)
   Genes: k141_34_73
2. Glycine cleavage complex, EC 2.1.2.10
   S Aminomethyldihydrolipoylprotein CH6NS2X + 5,6,7,8-Tetrahydrofolate -> Dihydrolipolprotein H2S2X + 5,10-Methylenetetrahydrofolate + Ammonium  (cytosol)
   Genes: k141_12_67

NAD Metabolism
1. Deamino-NAD+ nucleotidohydrolase, EC 3.6.1.22, 3.6.1.9
   Deamino-NAD+ + H2O -> AMP + 2 H+ + Nicotinate D-ribonucleotide  (cytosol)
   Genes: k141_12_66
2. Nicotinate-mononucleotide adenylyltransferase, EC 6.3.5.1
   ATP + Deamino-NAD+ + L-Glutamine + H2O -> AMP + L-Glutamate + H+ + NAD+ + Diphosphate  (cytosol)
   Genes: k141_20_104

Pyrimidine catabolism
1. Dihydrouracil dehydrogenase (NADP), EC 1.3.1.2
   5,6-dihydrouracil + NADP+ <-> H+ + NADPH + Uracil  (cytosol)
   Genes: k141_35_198

Methionine Salvage
1. Enolase-phosphatase E1, EC 3.1.3.77
   2,3-diketo-5-methylthio-1-phosphopentane + H2O -> 1,2-Dihydroxy-5-(methylthio)pent-1-en-3-one + Phosphate  (cytosol)

Fatty Acid Degradation
1. Fatty acid  CoA ligase  tetradecanoate
   ATP + CoA + Tetradecanoate (n-C14:0) -> AMP + Diphosphate + Tetradecanoyl-CoA (n-C14:0CoA)  (cytosol)
   Genes: k141_25_2 or k141_35_183 or k141_35_244 or k141_35_69 or k141_6_4
2. R hydroxy acyl CoA thioesterase  C40
   (R)-3-Hydroxybutyryl-CoA + H2O -> (R)-3-Hydroxybutanoate + CoA + H+  (cytosol)
   Genes: k141_34_47

Cholesterol metabolism
1. Farnesyltranstransferase, EC 2.5.1.29
   Farnesyl diphosphate + Isopentenyl diphosphate -> Geranylgeranyl diphosphate + Diphosphate  (cytosol)
   Genes: k141_22_81 or k141_29_4

Energy Production and Conversion
1. Glyceraldehyde-3-phosphate dehydrogenase
   Glyceraldehyde 3-phosphate + NAD+ + Phosphate -> 3-Phospho-D-glyceroyl phosphate + NADH + H+  (cytosol)
   Genes: k141_22_169
2. Malate dehydrogenase (menaquinone 7 as acceptor)
   L-Malate + Menaquinone 7 -> Menaquinol 7 + Oxaloacetate  (cytosol)

Lysine degradation
1. GCDH
   Glutaryl-CoA mitochondria <-> Crotonoyl-CoA + CO2 + H+  (cytosol)

Alternate Carbon, Ascorbate and Aldarate Metabolism
1. Glucoronate dehydrogenase
   D-Glucuronate + H2O + NAD+ <-> D-Glucarate + 2 H+ + NADH  (cytosol)

Glucan Metabolism
1. Glucan hydrolysis by beta-1,4- and beta-1,3 glucosidase
   Beta-1,3/1,4-glucan (Barley, n=4, Glc beta1->3,4 Glc) + 3 H2O -> 4 D-Glucose  (cytosol)
   Genes: k141_22_36 or k141_22_40
2. Glucan hydrolysis by beta-1,4- and beta-1,3 glucosidase
   Beta-1,3/1,4-glucan (Barley, n=6, Glc beta1->3,4 Glc) + 5 H2O -> 6 D-Glucose  (cytosol)
   Genes: k141_22_36 or k141_22_40

Glutathione metabolism
1. Glutathione peridoxase, EC 1.11.1.9
   2 Reduced glutathione + Hydrogen peroxide -> Oxidized glutathione + 2 H2O  (cytosol)
   Genes: k141_25_2

Sulfite metabolism
1. 3-Mercaptopyruvate:Cyanide Sulfurtransferase
   Mercaptopyruvate + Sulfite -> Pyruvate + Thiosulfate  (cytosol)

Citrate cycle (TCA cycle)
1. Isocitrate dehydrogenase (NAD), EC 1.1.1.286, 1.1.1.41
   Isocitrate + NAD+ <-> 2-Oxoglutarate + CO2 + NADH  (cytosol)
   Genes: k141_12_70

Lipids
1. B-ketoacyl synthetase (n-C14:0), EC 2.3.1.41
   Acetyl-CoA + 17 H+ + 6 Malonyl CoA + 12 NADPH -> 6 CO2 + 7 CoA + 5 H2O + 12 NADP+ + Tetradecanoate (n-C14:0)  (cytosol)
   Genes: k141_35_217

Fatty acid elongation
1. B-ketoacyl synthetase (palmitate, n-C16:0), EC 2.3.1.41, 2.3.1.85
   Acetyl-CoA + 20 H+ + 7 Malonyl CoA + 14 NADPH -> 7 CO2 + 8 CoA + 6 H2O + Hexadecanoate (n-C16:0) + 14 NADP+  (cytosol)
   Genes: k141_35_217

L-alpha-aminoadipic acid (L-AAA) biosynthesis
1. R00457
   2-Oxoglutarate + L-Lysine <-> L 2 Aminoadipate 6 semialdehyde + L-Glutamate  (cytosol)

Laminarine Metabolism
1. Laminaribiase
   H2O + Laminaribiose -> 2 D-Glucose  (cytosol)
   Genes: k141_22_36 or k141_22_40

Mannan Metabolism
1. Mannase
   H2O + Mannobiose (beta-1,4) -> 2 D-Mannose  (cytosol)

Alternate Carbon
1. Manose epimerase
   D-Mannose <-> D-Glucose  (cytosol)
   Genes: k141_22_150

Terpenoid backbone biosynthesis
1. MECDPDH4E
   2-C-methyl-D-erythritol 2,4-cyclodiphosphate + Reduced ferredoxin + H+ <-> Oxidized ferredoxin + 1-hydroxy-2-methyl-2-(E)-butenyl 4-diphosphate + H2O  (cytosol)
   Genes: k141_22_78
2. 2C-methyl-D-erythritol 2,4 cyclodiphosphate dehydratase
   2-C-methyl-D-erythritol 2,4-cyclodiphosphate + NADPH -> 1-hydroxy-2-methyl-2-(E)-butenyl 4-diphosphate + H2O + NADP+  (cytosol)
   Genes: k141_22_78

Cofactor and Prosthetic Group Biosynthesis, Terpenoid backbone biosynthesis
1. 2-C-methyl-D-erythritol 4-phosphate cytidylyltransferase
   2-C-methyl-D-erythritol 4-phosphate + CTP + H+ -> 4-(cytidine 5'-diphospho)-2-C-methyl-D-erythritol + Diphosphate  (cytosol)
   Genes: k141_24_8

Cysteine and methionine metabolism
1. METRR
   L-Methionine <-> D-Methionine  (cytosol)

Cofactor biosynthesis: Folate biosynthesis
1. 5, 10 methylenetetrahydrofolate reductase NADPH, EC 1.5.1.20
   2 H+ + 5,10-Methylenetetrahydrofolate + NADPH -> 5-Methyltetrahydrofolate + NADP+  (cytosol)
   Genes: k141_35_205

Nicotinate and nicotinamide metabolism
1. NAPRTase (rev), EC 2.4.2.11
   H+ + Nicotinate + 5-Phospho-alpha-D-ribose 1-diphosphate <-> Nicotinate D-ribonucleotide + Diphosphate  (cytosol)
   Genes: k141_34_238

Channel-type facilitator
1. Nitrite transport, extracellular
   Nitrite [cytosol] <-> Nitrite [extracellular space]
2. Cation Diffusion Facilitator (Cdf) Tcdb:2.A.4.2.3
   Zinc [extracellular space] -> Zinc [cytosol]
   Genes: k141_35_167

Other
1. Ammomnium proton dissociation
   H+ + Ammonia <-> Ammonium  (cytosol)
   Genes: none (spontaneous)

Biomass and maintenance functions
1. Nucleoside-triphosphatase (ATP), EC 3.6.1.15, 3.6.1.3, 3.6.1.5, 3.6.1.8, 3.6.3.1, 3.6.3.10, 3.6.3.11, 3.6.3.12, 3.6.3.14, 3.6.3.15, 3.6.3.16, 3.6.3.17, 3.6.3.18, 3.6.3.19, 3.6.3.2, 3.6.3.20, 3.6.3.21, 3.6.3.22, 3.6.3.23, 3.6.3.24, 3.6.3.25, 3.6.3.26, 3.6.3.27, 3.6.3.28, 3.6.3.29, 3.6.3.3, 3.6.3.30, 3.6.3.31, 3.6.3.32, 3.6.3.33, 3.6.3.34, 3.6.3.35, 3.6.3.36, 3.6.3.37, 3.6.3.38, 3.6.3.39, 3.6.3.4, 3.6.3.40, 3.6.3.41, 3.6.3.42, 3.6.3.43, 3.6.3.44, 3.6.3.46, 3.6.3.47, 3.6.3.48, 3.6.3.49, 3.6.3.5, 3.6.3.50, 3.6.3.51, 3.6.3.52, 3.6.3.53, 3.6.3.54, 3.6.3.6, 3.6.3.7, 3.6.3.8, 3.6.3.9, 3.6.4.1, 3.6.4.10, 3.6.4.11, 3.6.4.12, 3.6.4.13, 3.6.4.2, 3.6.4.3, 3.6.4.4, 3.6.4.5, 3.6.4.6, 3.6.4.7, 3.6.4.8, 3.6.4.9
   ATP + H2O -> ADP + H+ + Phosphate  (cytosol)
   Genes: k141_21_62
2. ATP maintenance requirement, EC 3.6.1.15, 3.6.1.3, 3.6.1.5
   ATP + H2O -> ADP + H+ + Phosphate  (cytosol)

Nitrite metabolism
1. NTRARz
   Nitrate + Reduced thioredoxin -> H2O + Nitrite + Oxidized thioredoxin  (cytosol)
   Genes: k141_25_2

Ubiquinone and other terpenoid-quinone biosynthesis
1. R05611
   All-trans-Heptaprenyl diphosphate + Isopentenyl diphosphate -> All-trans-Octaprenyl diphosphate + Diphosphate  (cytosol)

ORN transport
1. Ornithine transport via ABC system, EC 3.6.3.21
   ATP [cytosol] + H2O [cytosol] + Ornithine [extracellular space] -> ADP [cytosol] + H+ [cytosol] + Ornithine [cytosol] + Phosphate [cytosol]
   Genes: k141_35_510

TCA cycle
1. Pyruvate carboxylase, EC 6.4.1.1
   ATP + Bicarbonate + Pyruvate -> ADP + H+ + Oxaloacetate + Phosphate  (cytosol)
   Genes: k141_34_212
2. Pyruvate dehydrogenase (dihydrolipoamide dehydrogenase) reversible, EC 1.8.1.4
   Dihydrolipoamide + NAD+ -> H+ + Lipoamide + NADH  (cytosol)
   Genes: k141_20_57 or k141_25_3

Glycolysis
1. PDH2
   CoA + FMN C17H19N4O9P + H+ + Pyruvate -> Acetyl-CoA + CO2 + Reduced FMN  (cytosol)

Vitamin B6 metabolism
1. Pyridoxamine-pyruvic transaminase
   Pyridoxamine + Pyruvate <-> L-Alanine + Pyridoxal  (cytosol)
2. Pyridoxine:NADP+ 4-oxidoreductase, EC 1.1.1.65
   H+ + NADPH + Pyridoxal -> NADP+ + Pyridoxine  (cytosol)
   Genes: k141_34_242

Phenylalanine metabolism
1. Phenethylamine oxidase, EC 1.4.3.21, 1.4.3.22, 1.4.3.4, 1.4.3.6
   H2O + O2 + Phenethylamine -> Hydrogen peroxide + Ammonium + Phenylacetaldehyde  (cytosol)

Aromatic Compounds Degradation, Phenylacetyl CoA Catabolom
1. Phenethylamine pqq  oxidoreductase  deaminating
   H2O + Phenethylamine + Pyrroloquinoline-quinone -> Ammonium + Phenylacetaldehyde + Reduced pyrroloquinoline-quinone  (periplasm)

Pyruvate metabolism/TCA Reactions
1. Phosphoenolpyruvate carboxylase
   Bicarbonate + Phosphoenolpyruvate -> Oxaloacetate + Phosphate  (cytosol)
   Genes: k141_39_39

Calvin cycle/Pentose phosphate pathway
1. Phosphoketolase (fructose-6-phosphate utilizing)
   D-Fructose 6-phosphate + Phosphate -> Acetyl phosphate + D-Erythrose 4-phosphate + H2O  (cytosol)
   Genes: k141_35_283

Propanoate metabolism
1. Propionyl-CoA carboxylase, EC 6.4.1.3
   ATP + Bicarbonate + Propanoyl-CoA -> ADP + H+ + (S)-Methylmalonyl-CoA + Phosphate  (cytosol)
   Genes: k141_34_211 or (k141_34_211 and k141_34_212)

Inorganic polyphosphates metabolism
1. Polyphosphate utilization  GDP dependent
   47 GDP + Polyphosphate 50 -> 47 GTP + Inorganic triphosphate  (cytosol)
   Genes: k141_33_155
2. Polyphosphate kinase  PolyP synthesis
   47 ATP + Inorganic triphosphate <-> 47 ADP + Polyphosphate 50  (cytosol)
   Genes: k141_33_155

CoA Biosynthesis
1. 4'-Phosphopantothenate:L-cysteine ligase, EC 6.3.2.5
   D-4'-Phosphopantothenate + ATP + L-Cysteine -> N-((R)-4-Phosphopantothenoyl)-L-cysteine + AMP + H+ + Diphosphate  (cytosol)
   Genes: k141_35_532

Translation
1. Pseudouridylate synthase
   Alpha-D-Ribose 5-phosphate + Uracil -> H2O + Pseudouridine 5 phosphate  (cytosol)
   Genes: k141_22_112 or k141_28_8

Raffinose Metabolism
1. Raffinose hydrolyzing enzyme, EC 3.2.1.26
   H2O + Raffinose -> D-Fructose + Melibiose  (cytosol)
   Genes: k141_22_85

Alternate Carbon source
1. Raffinose hydrolase, EC 3.2.1.26
   H2O + Raffinose -> D-Fructose + Melibiose  (periplasm)
   Genes: k141_22_85

Oxidoreduction of electron transfer metabolites
1. Succinyl-coA reductase (NADPH), EC 1.2.1.76
   H+ + NADPH + Succinyl-CoA <-> CoA + NADP+ + Succinic semialdehyde  (cytosol)
   Genes: k141_34_148

Phosphate and sulfur
1. Sulfite reductase  NADPH2, EC 1.8.1.2
   3 H2O + Hydrogen sulfide + 3 NADP+ <-> 5 H+ + 3 NADPH + Sulfite  (cytosol)

Thiamin Biosynthesis
1. THZSN
   L-Cysteine + 1-deoxy-D-xylulose + L-Tyrosine -> 4-Hydroxy-benzyl alcohol + 4-Methyl-5-(2-hydroxyethyl)-thiazole + CO2 + H2O + 2 H+ + Ammonium + Pyruvate  (cytosol)
   Genes: k141_33_108

Tryptophan metabolism
1. Tryptophan transaminase, EC 2.6.1.27
   2-Oxoglutarate + L-Tryptophan <-> L-Glutamate + Indolepyruvate  (cytosol)
   Genes: k141_22_12 or k141_34_221 or k141_34_272 or k141_35_505

Aminosugar metabolism
1. UDP-N-acetylglucosamine 4-epimerase, EC 5.1.3.2, 5.1.3.7
   UDP-N-acetyl-D-glucosamine <-> UDP-N-acetyl-D-galactosamine  (cytosol)
   Genes: k141_34_70

Peptidoglycan Metabolism
1. UDP-N-acetylglucosamine-N-acetylmuramyl-(pentapeptide)pyrophosphoryl-undecaprenol N-acetylglucosamine transferase, EC 2.4.1.227
   Undecaprenyl-diphospho-N-acetylmuramoyl-L-alanyl-gamma-D-glutamyl-L-lysyl-D-alanyl-D-alanine + UDP-N-acetyl-D-glucosamine -> H+ + Undecaprenyl-diphospho-N-acetylmuramoyl-(N-acetylglucosamine)-L-alanyl-gamma-D-glutamyl-L-lysyl-D-alanyl-D-alanine + UDP  (cytosol)
   Genes: k141_22_147